Citrate cycle (TCA cycle) in Aspergillus niger (strain CBS 513.88 / FGSC A1513)
Subsystem of Path2Models BMID000000141351, a genome-scale metabolic model of Aspergillus niger (strain CBS 513.88 / FGSC A1513). It holds 26 reactions and 33 genes.
The model assigns no subsystems; reactions are grouped by the KEGG pathway of their KEGG reaction, so a group may be only a fragment of its pathway. Arrows are two-way because the pipeline did not curate directions.

1. oxalosuccinate carboxy-lyase (2-oxoglutarate-forming) (MNXR5404_i), EC 1.1.1.41, 1.1.1.42, 4.1.1.-
   H(+) + oxalatosuccinate(3-) <-> CO(2) + 2-oxoglutarate  (intracellular)
   Genes: ANI_1_3136024 or ANI_1_798074 or ANI_1_906164

2. R00621 (MNXR59171_i), EC 1.2.4.2
   2 H(+) + 2-oxoglutarate + Thiamine diphosphate <-> CO(2) + 3-Carboxy-1-hydroxypropyl-ThPP  (intracellular)
   Genes: ANI_1_826184

3. R03316 (MNXR59473_i), EC 1.2.4.2
   [Dihydrolipoyllysine-residue succinyltransferase] S-succinyldihydrolipoyllysine + Thiamine diphosphate <-> 3-Carboxy-1-hydroxypropyl-ThPP + Enzyme N6-(lipoyl)lysine  (intracellular)
   Genes: ANI_1_826184

4. R03270 (MNXR59470_i), EC 1.2.4.1
   H(+) + [Dihydrolipoyllysine-residue acetyltransferase] S-acetyldihydrolipoyllysine + Thiamine diphosphate <-> 2-Hydroxyethyl-ThPP + Enzyme N6-(lipoyl)lysine  (intracellular)
   Genes: ANI_1_12014 or ANI_1_1206064 or ANI_1_622094 or ANI_1_1024084 or ANI_1_274064 or ANI_1_852064 or ANI_1_936024

5. pyruvate:thiamin diphosphate acetaldehydetransferase (decarboxylating) (MNXR59103_i), EC 1.2.4.1, 2.2.1.6, 4.1.1.1
   H(+) + H(+) + pyruvate + Thiamine diphosphate <-> CO(2) + 2-Hydroxyethyl-ThPP  (intracellular)
   Genes: ANI_1_1024084 or ANI_1_936024 or ANI_1_12014 or ANI_1_1206064 or ANI_1_622094 or ANI_1_346184 or ANI_1_594144 or ANI_1_274064 or ANI_1_852064

6. ATP:oxaloacetate carboxy-lyase (transphosphorylating;phosphoenolpyruvate-forming) (MNXR4383_i), EC 4.1.1.49
   CO(2) + ADP + phosphoenolpyruvate <-> ATP + oxaloacetate  (intracellular)
   Genes: ANI_1_358094

7. acetyl-CoA:oxaloacetate C-acetyltransferase [(pro-S)-carboxymethyl-forming, ADP-phosphorylating] (MNXR389_i), EC 2.3.3.8, 4.1.3.6
   CoA + citrate + ATP <-> acetyl-CoA(4-) + oxaloacetate + ADP + phosphate  (intracellular)
   Genes: ANI_1_76094 or ANI_1_78094 or ANI_1_1226134 or ANI_1_876084

8. acetyl-CoA:enzyme N6-(dihydrolipoyl)lysine S-acetyltransferase (MNXR15075_i), EC 2.3.1.12
   dihydrolipoylprotein + acetyl-CoA(4-) <-> CoA + [Dihydrolipoyllysine-residue acetyltransferase] S-acetyldihydrolipoyllysine  (intracellular)
   Genes: ANI_1_274064 or ANI_1_1024084 or ANI_1_12014 or ANI_1_1206064 or ANI_1_622094 or ANI_1_852064 or ANI_1_936024

9. acetyl-CoA:oxaloacetate C-acetyltransferase (thioester-hydrolysing) (MNXR1298_i), EC 2.3.3.1, 2.3.3.3, 4.1.3.7
   H2O + acetyl-CoA(4-) + oxaloacetate <-> H(+) + CoA + citrate  (intracellular)
   Genes: ANI_1_1226134 or ANI_1_876084 or ANI_1_76094 or ANI_1_78094

10. citrate hydro-lyase (cis-aconitate-forming) (MNXR443_i), EC 4.2.1.3, 4.2.1.4
   H2O + cis-aconitate(3-) <-> citrate  (intracellular)
   Genes: ANI_1_1410074 or ANI_1_470084

11. pyruvate:ferredoxin 2-oxidoreductase (CoA-acetylating) (MNXR56605_i), EC 1.2.7.-, 1.2.7.1
   H(+) + CO(2) + reduced ferredoxin + acetyl-CoA(4-) <-> CoA + oxidized ferredoxin + pyruvate  (intracellular)
   Genes: ANI_1_12014 or ANI_1_1206064 or ANI_1_274064 or ANI_1_622094 or ANI_1_852064

12. 2-oxoglutarate:ferredoxin oxidoreductase (decarboxylating) (MNXR3972_i), EC 1.2.7.3
   2 H(+) + CO(2) + 2 reduced ferredoxin + succinyl-CoA(5-) <-> CoA + 2 oxidized ferredoxin + 2-oxoglutarate  (intracellular)
   Genes: ANI_1_1482094 or ANI_1_826184 or ANI_1_852064

13. Isocitrate:NAD+ oxidoreductase (decarboxylating) (MNXR31728_i), EC 1.1.1.286, 1.1.1.41
   NAD(+) + isocitrate(3-) <-> NADH(2-) + CO(2) + 2-oxoglutarate  (intracellular)
   Genes: ANI_1_798074 or ANI_1_906164 or ANI_1_3136024

14. GTP:oxaloacetate carboxy-lyase (adding GTP;phosphoenolpyruvate-forming) (MNXR55831_i), EC 4.1.1.32
   H(+) + oxaloacetate + GTP <-> CO(2) + GDP(2-) + phosphoenolpyruvate  (intracellular)
   Genes: ANI_1_358094

15. ITP:oxaloacetate carboxy-lyase (adding ITP; phosphoenolpyruvate-forming) (MNXR57656_i), EC 4.1.1.32, 4.1.1.49
   H(+) + CO(2) + phosphoenolpyruvate + IDP <-> ITP(3-) + oxaloacetate  (intracellular)
   Genes: ANI_1_358094

16. Succinate:CoA ligase (IDP-forming) (MNXR59181_i), EC 6.2.1.4
   H(+) + phosphate + IDP + succinyl-CoA(5-) <-> CoA + succinate(2-) + ITP(3-)  (intracellular)
   Genes: ANI_1_230154 or ANI_1_58124

17. Succinate:CoA ligase (ADP-forming) (MNXR4958_i), EC 6.2.1.4, 6.2.1.5
   ADP + phosphate + succinyl-CoA(5-) <-> CoA + succinate(2-) + ATP  (intracellular)
   Genes: ANI_1_230154 or ANI_1_58124

18. Succinate:CoA ligase (GDP-forming) (MNXR55927_i), EC 6.2.1.4
   H(+) + CoA + succinate(2-) + GTP <-> GDP(2-) + phosphate + succinyl-CoA(5-)  (intracellular)
   Genes: ANI_1_230154 or ANI_1_58124

19. succinyl-CoA:enzyme N6-(dihydrolipoyl)lysine S-succinyltransferase (MNXR15076_i), EC 2.3.1.61
   dihydrolipoylprotein + succinyl-CoA(5-) <-> CoA + [Dihydrolipoyllysine-residue succinyltransferase] S-succinyldihydrolipoyllysine  (intracellular)
   Genes: ANI_1_1482094 or ANI_1_826184 or ANI_1_852064

20. Succinate:ubiquinone oxidoreductase (MNXR35686_i), EC 1.3.5.1
   succinate(2-) + Ubiquinone <-> Ubiquinol + fumarate(2-)  (intracellular)
   Genes: ANI_1_1750024 or ANI_1_2706024 or ANI_1_390064

21. (S)-malate hydro-lyase (fumarate-forming) (MNXR2338_i), EC 4.2.1.2
   H2O + fumarate(2-) <-> (S)-malate  (intracellular)
   Genes: ANI_1_952104

22. (S)-malate:NAD+ oxidoreductase (MNXR3464_i), EC 1.1.1.299, 1.1.1.37, 1.1.1.38
   H(+) + NADH(2-) + oxaloacetate <-> NAD(+) + (S)-malate  (intracellular)
   Genes: ANI_1_12134 or ANI_1_268064

23. enzyme N6-(dihydrolipoyl)lysine:NAD+ oxidoreductase (MNXR60456_i), EC 1.8.1.4
   H(+) + NADH(2-) + Enzyme N6-(lipoyl)lysine <-> dihydrolipoylprotein + NAD(+)  (intracellular)
   Genes: ANI_1_852064 or ANI_1_1482094 or ANI_1_826184 or ANI_1_1232084 or ANI_1_1234084 or ANI_1_400114 or ANI_1_1024084 or ANI_1_12014 or ANI_1_1206064 or ANI_1_274064 or ANI_1_622094 or ANI_1_936024

24. Pyruvate:carbon-dioxide ligase (ADP-forming) (MNXR4112_i), EC 6.4.1.1
   pyruvate + ATP + bicarbonate <-> H(+) + oxaloacetate + ADP + phosphate  (intracellular)
   Genes: ANI_1_440184

25. Isocitrate:NADP+ oxidoreductase (MNXR35657_i), EC 1.1.1.42
   H(+) + oxalatosuccinate(3-) + NADPH <-> NADP(+) + isocitrate(3-)  (intracellular)
   Genes: ANI_1_3136024 or ANI_1_798074 or ANI_1_906164

26. isocitrate hydro-lyase (cis-aconitate-forming) (MNXR30609_i), EC 4.2.1.3
   H2O + cis-aconitate(3-) <-> isocitrate(3-)  (intracellular)
   Genes: ANI_1_1410074 or ANI_1_470084

Genes: ANI_1_1024084, ANI_1_936024, ANI_1_12014, ANI_1_1206064, ANI_1_622094, ANI_1_346184, ANI_1_594144, ANI_1_274064, ANI_1_852064, ANI_1_1482094, ANI_1_826184, ANI_1_1232084, ANI_1_1234084, ANI_1_400114, ANI_1_358094, ANI_1_230154, ANI_1_58124, ANI_1_3136024, ANI_1_798074, ANI_1_906164, ANI_1_76094, ANI_1_78094, ANI_1_1226134, ANI_1_876084, ANI_1_1750024, ANI_1_2706024, ANI_1_390064, ANI_1_952104, ANI_1_1410074, ANI_1_470084, ANI_1_12134, ANI_1_268064, ANI_1_440184